# Cardiolipin Biosynthesis CL(12:0/16:1(9Z)/16:1(11Z)/28:1(11Z)) (SMP0006623, PW007421)

Organism: Saccharomyces cerevisiae
Category: Metabolite Pathway / Metabolic

## Summary
The biosynthesis of cardiolipin (CL) begins in the endoplasmic reticulum. Glycerone phosphate interacts with an NADPH resulting in the release of NADP and glycerol 3-phosphate. Glycerol 3-phosphate reacts with glycerol-3-phosphate O-acyltransferase resulting in the release of 1-acyl-sn-glycerol 3-phosphate (lysophosphatidic acid or LysoPA). The resulting compound reacts with an acyl-CoA via lysophosphatidate acyltransferase, resulting in the release of a phosphatidic acid (PA or 1,2-diacyl-sn-glycerol 3-phosphate). Phosphatidic acid is transported to the mitochondrial outer membrane. Once in, it gets transported into the mitochondrial inner membrane. The phosphatidic acid reacts with cytidine triphosphate through a phosphatidate cytidyltransferase resulting in the release of a CDP-diacylglycerol (CDP-DG). The resulting compound reacts with a glycerol 3-phosphate through a CDP-diacylglycerol-glycerol-3-phosphate 3-phosphatidyltransferase resulting in the release of cytidine monophosphate and phosphatidylglycerophosphate (PGP). PGP reacts with phosphatidylglycerophosphatase GEP4 resulting in the release of phosphatidylglycerol (PG). PG reacts with a CDP-DG through a cardiolipin synthase resulting in the release of CL and cytidine monophosphate. Cardiolipin remodelling begins with the removal of an acyl chain to form 1-monolysocardiolipin (1-MLCL) via the lipase Cld1p. This is followed by the enzyme Taz1p transferring an acyl chain from a phospholipid (e.g. phosphatidylcholine) to reform cardiolipin.

## Proteins
Glycerol-3-phosphate O-acyltransferase 2 (GPT2, P36148); Glycerol-3-phosphate O-acyltransferase 1 (SCT1, P32784); acyl-CoA:lyso-phospholipid acyltransferase (ALE1, Q08548); Probable 1-acyl-sn-glycerol-3-phosphate acyltransferase (SLC1, P33333); Lipase 4 (TGL4, P36165); Lysophosphatidic acid:oleoyl-CoA acyltransferase 1 (LOA1, Q06508); Lipase 5 (TGL5, Q12043); CDP-diacylglycerol--glycerol-3-phosphate 3-phosphatidyltransferase (PGS1, P25578); Phosphatidate cytidylyltransferase, mitochondrial (TAM41, P53230); Phosphatidylglycerophosphatase GEP4, mitochondrial (GEP4, P38812); Protein UPS1, mitochondrial (UPS1, Q05776); Mitochondrial distribution and morphology protein 34 (MDM34, P53083); Phosphatidate cytidylyltransferase (CDS1, P38221); Mitochondrial distribution and morphology protein 35 (MDM35, O60200); Maintenance of mitochondrial morphology protein 1 (MMM1, P41800); Mitochondrial distribution and morphology protein 10 (MDM10, P18409); Mitochondrial distribution and morphology protein 12 (MDM12, Q92328); Cardiolipin synthase (CMP-forming) (CRD1, Q07560); lipase Cldp1 (CENPK1137D_3078, N1P9W4); transacylase Taz1p (CENPK1137D_1833, N1NWI7)

## Metabolites
(2E)-Hexadecenoyl-CoA; 1-MLCL(0:0/16:0/16:0/16:0); 1-palmitoylglycerol 3-phosphate; 2-MLCL(16:0/16:0/16:0/0:0); CDP-DG(12:0/16:1(9Z)); CDP-DG(16:1(11Z)/28:1(11Z)); CL(12:0/16:1(9Z)/16:1(11Z)/28:1(11Z)); Coenzyme A; Cytidine monophosphate; Cytidine triphosphate; Glycerol 3-phosphate; Glycerone phosphate; Hydrogen Ion; NADP; NADPH; PA(12:0/16:1(9Z)); PG(16:0/16:0); PGP(16:0/16:0); Palmityl-CoA; Phosphate; Pyrophosphate; Water

## Steps
1. Hydrogen Ion + Glycerone phosphate + NADPH => NADP + Glycerol 3-phosphate
2. (2E)-Hexadecenoyl-CoA + Glycerol 3-phosphate => Coenzyme A + 1-palmitoylglycerol 3-phosphate; catalysed by Glycerol-3-phosphate O-acyltransferase (GPT2, SCT1)
3. Palmityl-CoA + 1-palmitoylglycerol 3-phosphate => Coenzyme A + PA(12:0/16:1(9Z)); catalysed by oleoyl-CoA: lysophosphatidate acyltransferase (LOA1, ALE1, TGL4, SLC1, TGL5)
4. Transport: PA(12:0/16:1(9Z)) [Endoplasmic Reticulum] => PA(12:0/16:1(9Z)) [Mitochondrial Outer Membrane]; transporter: ERMES COMPLEX (MMM1, MDM12, MDM10, MDM34)
5. Transport: PA(12:0/16:1(9Z)) [Mitochondrial Outer Membrane] => PA(12:0/16:1(9Z)) [Inner Membrane]; transporter: Ups1/Mdm35p heterodimer (UPS1, MDM35)
6. PA(12:0/16:1(9Z)) + Cytidine triphosphate + Hydrogen Ion => CDP-DG(12:0/16:1(9Z)) + Pyrophosphate; catalysed by Phosphatidate cytidylyltransferase (CDS1, TAM41); EC 2.7.7.41
7. CDP-DG(12:0/16:1(9Z)) + Glycerol 3-phosphate => Cytidine monophosphate + PGP(16:0/16:0) + Hydrogen Ion; catalysed by CDP-diacylglycerol--glycerol-3-phosphate 3-phosphatidyltransferase (PGS1); EC 2.7.8.5
8. Water + PGP(16:0/16:0) => PG(16:0/16:0) + Phosphate; catalysed by Phosphatidylglycerophosphatase GEP4, mitochondrial (GEP4); EC 3.1.3.27
9. PG(16:0/16:0) + CDP-DG(16:1(11Z)/28:1(11Z)) => Cytidine monophosphate + Hydrogen Ion + CL(12:0/16:1(9Z)/16:1(11Z)/28:1(11Z)); catalysed by Cardiolipin synthase (CMP-forming) (CRD1); EC 2.7.8.41
10. CL(12:0/16:1(9Z)/16:1(11Z)/28:1(11Z)) => CL(12:0/16:1(9Z)/16:1(11Z)/28:1(11Z)) (the change is not specified)
11. CL(12:0/16:1(9Z)/16:1(11Z)/28:1(11Z)) => 1-MLCL(0:0/16:0/16:0/16:0); catalysed by lipase Cldp1 (CENPK1137D_3078)
12. 1-MLCL(0:0/16:0/16:0/16:0) => 2-MLCL(16:0/16:0/16:0/0:0)
13. 2-MLCL(16:0/16:0/16:0/0:0) => 2-MLCL(16:0/16:0/16:0/0:0) (the change is not specified)
14. 2-MLCL(16:0/16:0/16:0/0:0) => CL(12:0/16:1(9Z)/16:1(11Z)/28:1(11Z)); catalysed by transacylase Taz1p (CENPK1137D_1833)

## References
PMID 8196651, PMID 7961476, PMID 15210723, PMID 7476212, PMID 8789261, PMID 9169874, PMID 11544256, PMID 8196765, PMID 24374639, PMID 7608137, PMID 1332308, PMID 8972579, PMID 8203164